Sorghum_bicolor_SEED_model (dengxiao01/model_contorl): Lysine biosynthesis
Organism: Sorghum bicolor
5 reactions and 7 genes.
The model file names no subsystems; reactions are grouped by the subsystem or pathway that their identifiers have in BiGG, VMH, KEGG or MetaCyc, so a group may be only a fragment of its pathway.

reaction | equation | compartment | EC | gene rule | PMID
rxn01974_d0: LL-2,6-Diaminoheptanedioate 2-epimerase | LL-2,6-Diaminopimelate <=> meso-2,6-Diaminopimelate | stroma_0 | 5.1.1.7 | Sobic.008G133600.1 | -
rxn00313_d0: meso 2 6 diaminoheptanedioate carboxy lyase L lysine forming d0 | H+ + meso-2,6-Diaminopimelate => CO2 + L-Lysine | stroma_0 | 4.1.1.20 | Sobic.008G038600.1 | -
rxn07441_d0: LL-2,6-diaminoheptanedioate:2-oxoglutarate aminotransferase | 2-Oxoglutarate + LL-2,6-Diaminopimelate <=> H2O + L-Glutamate + H+ + tetrahydrodipicolinate | stroma_0 | 2.6.1.83 | Sobic.001G471100.1 or Sobic.001G401700.1 | -
rxn02928_d0: 2,3,4,5-Tetrahydrodipicolinate:NAD+ oxidoreductase | NAD + tetrahydrodipicolinate <=> NADH + H+ + Dihydrodipicolinate | stroma_0 | 1.3.1.26 | Sobic.007G171200.1 or Sobic.001G438600.1 or Sobic.001G531800.1 | -
rxn02929_d0: 2,3,4,5-Tetrahydrodipicolinate:NADP+ oxidoreductase | NADP + tetrahydrodipicolinate <=> NADPH + H+ + Dihydrodipicolinate | stroma_0 | 1.3.1.26 | Sobic.007G171200.1 or Sobic.001G438600.1 or Sobic.001G531800.1 | -

Genes: Sobic.008G038600.1, Sobic.008G133600.1, Sobic.007G171200.1, Sobic.001G438600.1, Sobic.001G531800.1, Sobic.001G471100.1, Sobic.001G401700.1